One subsystem of cochliobolus_maize_leaf_community (niazchebuet/mazie_CH), a genome-scale metabolic model of an organism or community that the file does not name: 17 reactions and 9 genes.
The model file names no subsystems; reactions are grouped by the subsystem or pathway that their identifiers have in BiGG, VMH, KEGG or MetaCyc, so a group may be only a fragment of its pathway.

- Cortisol + NAD -> Cortisone + H+ + NADH in the mitochondrion. Cortisol NAD+ 11-oxidoreductase, encoded by GRMZM2G006119.
- Cortisol + NAD -> Cortisone + H+ + NADH in the compartment p. Cortisol NAD+ 11-oxidoreductase, encoded by GRMZM2G006119.
- Cortisol + NAD -> Cortisone + H+ + NADH in the compartment x. Cortisol NAD+ 11-oxidoreductase, encoded by GRMZM2G006119.
- Cortisol + NAD -> Cortisone + H+ + NADH in the nucleus. Cortisol NAD+ 11-oxidoreductase, encoded by GRMZM2G006119.
- Cortisol + NAD -> Cortisone + NADH + H+ in the q. Cortisol NAD+ 11-oxidoreductase, encoded by GRMZM2G006119.
- NADP + Cortisol -> H+ + NADPH + Cortisone in the mitochondrion. Cortisol NADP+ 11-oxidoreductase, encoded by GRMZM2G006119.
- NADP + Cortisol -> H+ + NADPH + Cortisone in the compartment p. Cortisol NADP+ 11-oxidoreductase, encoded by GRMZM2G006119.
- NADP + Cortisol -> H+ + NADPH + Cortisone in the compartment x. Cortisol NADP+ 11-oxidoreductase, encoded by GRMZM2G006119.
- NADP + Cortisol -> H+ + NADPH + Cortisone in the nucleus. Cortisol NADP+ 11-oxidoreductase, encoded by GRMZM2G006119.
- NADP + Cortisol -> H+ + NADPH + Cortisone in the q. Cortisol NADP+ 11-oxidoreductase, encoded by GRMZM2G006119.
- Dehydroepiandrosterone + H+ + NADPH + Oxygen -> 16Alpha-Hydroxydehydroepiandrosterone + H2O + NADP in the compartment p. rxn02448, encoded by GRMZM2G410515.
- Corticosterone + NAD -> 11-Dehydrocorticosterone + H+ + NADH in the cytosol. Corticosterone NAD+ 11-oxidoreductase, encoded by GRMZM2G006119.
- Corticosterone + NAD -> 11-Dehydrocorticosterone + H+ + NADH in the d. Corticosterone NAD+ 11-oxidoreductase, encoded by GRMZM2G006119.
- Corticosterone + NADP -> 11-Dehydrocorticosterone + H+ + NADPH in the compartment p. Corticosterone NADP+ 11-oxidoreductase, encoded by GRMZM2G006119.
- 11Beta-Hydroxyandrost-4-Ene-3,17-Dione + NADP -> Adrenosterone + H+ + NADPH in the compartment p. 11beta-Hydroxyandrost-4-ene-3,17-dione NADP+ 11-oxidoreductase, encoded by GRMZM2G006119.
- 2-Hydroxyestradiol + S-Adenosyl-L-Methionine -> 2-Methoxy-17Beta-Estradiol + Adenosyl-Homo-Cys in the compartment p. rxn03260, encoded by GRMZM2G105755 or GRMZM2G003038 or GRMZM2G105755 or GRMZM2G136599 or GRMZM2G105755 or AC198353.5_FG004 or GRMZM2G105755 or GRMZM2G160752 or GRMZM2G105755 or GRMZM2G037624 or GRMZM2G105755 or GRMZM2G128648 or GRMZM2G003038 or GRMZM2G136599 or GRMZM2G003038 or AC198353.5_FG004 or GRMZM2G003038 or GRMZM2G160752 or GRMZM2G003038 or GRMZM2G037624 or GRMZM2G003038 or GRMZM2G128648 or GRMZM2G136599 or AC198353.5_FG004 or GRMZM2G136599 or GRMZM2G160752 or GRMZM2G136599 or GRMZM2G037624 or GRMZM2G136599 or GRMZM2G128648 or AC198353.5_FG004 or GRMZM2G160752 or AC198353.5_FG004 or GRMZM2G037624 or AC198353.5_FG004 or GRMZM2G128648 or GRMZM2G160752 or GRMZM2G037624 or GRMZM2G160752 or GRMZM2G128648 or GRMZM2G037624 or GRMZM2G128648.
- Tetrahydrocorticosterone + NADP -> 3Alpha,21-Dihydroxy-5Beta-Pregnane-11,20-Dione + H+ + NADPH in the compartment p. Tetrahydrocorticosterone NADP+ 11-oxidoreductase, encoded by GRMZM2G006119.

Subsystem: Steroid hormone biosynthesis